Tyrosine metabolism in Escherichia coli DEC1E
Subsystem of AGORA2 Escherichia coli DEC1E, a genome-scale metabolic model of Escherichia coli DEC1E, version 2.01. It holds 10 reactions and 23 genes.

reaction | equation | compartment | EC | gene rule | PMID
3, 4-Dihydroxyphenylethyleneglycol:NAD+ Oxidoreductase | 3,4-Dihydroxymandelaldehyde + proton + Nicotinamide adenine dinucleotide - reduced <=> 3,4-Dihydroxyphenylethyleneglycol + Nicotinamide adenine dinucleotide | cytosol | 1.1.1.1 | BF02_RS02815 or WP_032163945.1 or BF02_RS04540 or BF02_RS00490 or WP_000645206.1 or WP_001058802.1 or WP_000737368.1 or WP_000234753.1 or BF02_RS15815 or BF02_RS16655 or BF02_RS21345 or BF02_RS19925 | -
Arogenate dehydrogenase (NAD+) | L-Arogenate + Nicotinamide adenine dinucleotide <=> Carbon dioxide + Nicotinamide adenine dinucleotide - reduced + L-tyrosine | cytosol | 1.3.1.43 | 868137.3.3151_10_23.peg | -
2-iminoacetate synthase | S-Adenosyl-L-methionine + Nicotinamide adenine dinucleotide phosphate - reduced + L-tyrosine <=> 5-Deoxyadenosine + proton + Iminoglycine + L-methionine + Nicotinamide adenine dinucleotide phosphate + p-Cresol | cytosol | - | 868137.3.4722.peg | -
Tyrosine Transaminase | 2-Oxoglutarate + L-tyrosine <=> 3-(4-hydroxyphenyl)pyruvate + L-glutamate | cytosol | 2.6.1.1, 2.6.1.5, 2.6.1.57, 2.6.1.9 | 868137.3.1182_16_21.peg or 868137.3.1182_16_21.peg or 868137.3.2352_20.peg or 868137.3.3215_21.peg or 868137.3.4837_16.peg | -
4-Hydroxyphenylpyruvate:Oxygen Oxidoreductase | 3-(4-hydroxyphenyl)pyruvate + O2 => Carbon dioxide + homogentisate | cytosol | 1.13.11.27 | BF02_RS00810 or BF02_RS00810 | -
4-Hydroxyphenylpyruvate:oxygen oxidoreductase (decarboxylating) | 2 3-(4-hydroxyphenyl)pyruvate + O2 => 2 4-hydroxyphenylacetate + 2 Carbon dioxide | cytosol | - | WP_000815375.1 | -
3-Maleylpyruvate cis-trans-isomerase | Maleylpyruvate <=> 3-Fumarylpyruvate | cytosol | - | WP_000861331.1 | -
prephenate dehydrogenase | Nicotinamide adenine dinucleotide + Prephenate => 3-(4-hydroxyphenyl)pyruvate + Carbon dioxide + Nicotinamide adenine dinucleotide - reduced | cytosol | 1.3.1.12 | 868137.3.3151_10_23.peg | -
PrephenateNADP+ oxidoreductase(decarboxylating) | Nicotinamide adenine dinucleotide phosphate + Prephenate => 3-(4-hydroxyphenyl)pyruvate + Carbon dioxide + Nicotinamide adenine dinucleotide phosphate - reduced | cytosol | 1.3.1.13 | BF02_RS09395 | -
ATP:[protein]-L-tyrosine O-phosphotransferase (receptor-type) | ATP + proton + Protein tyrosine <=> Protein Tyrosine Phosphate + ADP | cytosol | - | WP_000105780.1 | -